One subsystem of testExtractMetModel (opencobra/cobratoolbox), a genome-scale metabolic model of Homo sapiens: 4 reactions and 7 genes.

reaction | equation | compartment | EC | gene rule | PMID
N-acetylgalactosamine kinase | ATP + N-acetyl-D-galactosamine -> ADP + proton + N-Acetyl-D-galactosamine 1-phosphate | cytosol | 2.7.1.157, 2.7.1.162 | - | -
N-acetylglucosamine kinase | ATP + N-acetyl-D-glucosamine -> ADP + proton + N-acetyl-D-glucosamine 6-phosphate(2-) | cytosol | 2.7.1.59 | NAGK | 10824116
N-acetyl-D-mannosamine kinase | ATP + N-acetyl-D-mannosamine -> ADP + proton + N-acetyl-D-mannosamine 6-phosphate(2-) | cytosol | 2.7.1.60 | (GNE) or (NAGK) | 10330343, 10431835, 11308027
hexokinase (D-glucosamine:ATP) | ATP + D-Glucosamine -> ADP + proton + D-Glucosamine 6-phosphate | cytosol | 2.7.1.1 | (GCK) or (HK2) or (HK1) or (GCK) or (HKDC1) or (HK1) or (GCK) or (HK1) or (HK1) or (HK3) or (HK1) | -

Genes: NAGK, GNE, GCK, HK2, HK1, HKDC1, HK3

Subsystem: Aminosugar metabolism